One subsystem of Acinetobacter sp. ADP1 SEED model (ModelSEED/ProjectNotebooks), a genome-scale metabolic model of Acinetobacter baylyi ADP1: 3 reactions and 1 gene.

1. L-Glutamate 5-semialdehyde:NAD+ oxidoreductase, EC 1.5.1.12
   H2O + NAD + L-Glutamate5-semialdehyde <-> NADH + L-Glutamate + 2 H+  (cytosol)
   Genes: peg.1460

2. Proline dehydrogenase, EC 1.5.99.8
   FAD + L-Proline <-> FADH2 + 1-Pyrroline-5-carboxylate  (cytosol)
   Genes: peg.1460

3. trans-4-Hydroxy-L-proline:NAD+ oxidoreductase, EC 1.5.1.12
   FAD + trans-4-Hydroxy-L-proline <-> FADH2 + 3-Hydroxy-L-1-pyrroline-5-carboxylate  (cytosol)
   Genes: peg.1460

Subsystem: Proline, 4-hydroxyproline uptake and utilization